Vitamin b6 metabolism in Saccharomyces cerevisiae S288C
Subsystem of Model Exported from COBRA Toolbox (hongzhonglu/yeast_GEM_multi_omics_analysis), a genome-scale metabolic model of Saccharomyces cerevisiae S288C. It holds 6 reactions and 2 genes.

- H2O + oxygen + pyridoxamine 5'-phosphate → ammonium + hydrogen peroxide + pyridoxal 5'-phosphate in the cytoplasm. pyridoxamine 5'-phosphate oxidase, encoded by PDX3.
- oxygen + pyridoxine 5'-phosphate → hydrogen peroxide + pyridoxal 5'-phosphate in the cytoplasm. pyridoxine 5'-phosphate oxidase, encoded by PDX3. rxnDirection curated (PR #227)
- oxygen + pyridoxine → hydrogen peroxide + pyridoxal in the cytoplasm. pyridoxine oxidase, encoded by PDX3.
- ammonium + 2 H2O + 0.5 oxygen + pyridoxal → 2 hydrogen peroxide + pyridoxamine in the cytoplasm. pyridoxal oxidase, encoded by PDX3.
- NADP(+) + pyridoxine ⇌ H+ + NADPH + pyridoxal in the cytoplasm. Pyridoxine:NADP+ 4-oxidoreductase, encoded by YPR127W. added after new annotation (PR #142)
- H2O + pyridoxamine 5'-phosphate → phosphate + pyridoxamine in the cytoplasm. pyridoxamine phosphatase, no gene assigned.

Genes: PDX3, YPR127W